One subsystem of SRR9274634.asm1 (Gibbons-Lab/2021_microbiome_course_data), a genome-scale metabolic model of an organism or community that the file does not name: 3 reactions and 5 genes.
The model file names no subsystems; reactions are grouped by the subsystem or pathway that their identifiers have in BiGG, VMH, KEGG or MetaCyc, so a group may be only a fragment of its pathway.

1. 2-dehydro-3-deoxy-phosphogluconate aldolase, EC 4.1.3.16, 4.1.3.42
   4 Hydroxy 2 oxoglutarate ⇌ Glyoxylate + Pyruvate  (cytosol)
   Genes: k141_302_15

2. Glyoxylate oxidase
   Glyoxylate + H2O + NAD+ → 2 H+ + NADH + Oxalate  (cytosol)
   Genes: k141_97_67

3. (3R)-3-Hydroxybutanoyl-CoA hydro-lyase, EC 4.2.1.55
   (R)-3-Hydroxybutyryl-CoA ⇌ Crotonoyl-CoA + H2O  (cytosol)
   Genes: k141_154_13 or k141_195_67 or k141_32_27

Genes: k141_302_15, k141_97_67, k141_154_13, k141_195_67, k141_32_27

Subsystem: Glyoxylate and dicarboxylate metabolism